A KEGG organism pathway
Organism: Clostridium sp. LQ25 (Prokaryotes > Bacteria > Clostridia > Clostridium)
The steps and any description are KEGG's general ones. This genome's genes are matched to them by orthology.
Only part of this genome's gene assignments is listed here.

Genes:
nudC (ONV75_19660): NAD+ diphosphatase [K03426; EC 3.6.1.22]

The pathway described above: Peroxisome - Clostridium sp. LQ25
KEGG pathway clol04146
Class: Cellular Processes > Transport and catabolism
